Carbon fixation in photosynthetic organisms in Segniliparus rotundus DSM 44985
Subsystem of KBase model GCF_000092825.1, a genome-scale metabolic model of Segniliparus rotundus DSM 44985. It holds 3 reactions and 3 genes.
The model file names no subsystems; reactions are grouped by the subsystem or pathway that their identifiers have in BiGG, VMH, KEGG or MetaCyc, so a group may be only a fragment of its pathway.

reaction | equation | compartment | EC | gene rule | PMID
rxn01334_c0: Sedoheptulose 1,7-bisphosphate D-glyceraldehyde-3-phosphate-lyase | Sedoheptulose 1,7-bisphosphate <=> Glycerone-phosphate + D-Erythrose4-phosphate | cytosol | 4.1.2.-, 4.1.2.13 | SROT_RS08090 | -
rxn00785_c0: D-Fructose 6-phosphate:D-glyceraldehyde-3-phosphate glycolaldehyde transferase | D-fructose-6-phosphate + Glyceraldehyde3-phosphate <=> D-Xylulose5-phosphate + D-Erythrose4-phosphate | cytosol | 2.2.1.1 | SROT_RS02340 | -
rxn00548_c0: D-fructose-6-phosphate D-erythrose-4-phosphate-lyase (adding phosphate; acetyl-phosphate-forming) | Phosphate + D-fructose-6-phosphate => H2O + Acetylphosphate + D-Erythrose4-phosphate | cytosol | 4.1.2.22 | SROT_RS11845 | -

Genes: SROT_RS08090, SROT_RS11845, SROT_RS02340